kegg_model (ArnaudBelcour/kegg2bipartitegraph): Terpenoid backbone biosynthesis
Organism: an organism or community that the file does not name
56 reactions and 68 genes.

- (R)-Mevalonate + CoA + 2 NADP+ -> (S)-3-Hydroxy-3-methylglutaryl-CoA + 2 NADPH + 2 H+ in the cytosol. (R)-mevalonate:NADP+ oxidoreductase (CoA acylating), encoded by K00021.
- (S)-3-Hydroxy-3-methylglutaryl-CoA + CoA -> Acetyl-CoA + H2O + Acetoacetyl-CoA in the cytosol. acetyl-CoA:acetoacetyl-CoA C-acetyltransferase (thioester-hydrolysing, carboxymethyl-forming), encoded by K01641.
- 2 Acetyl-CoA -> CoA + Acetoacetyl-CoA in the cytosol. acetyl-CoA:acetyl-CoA C-acetyltransferase, encoded by K00626 or K00632 or K07508 or K07509 or K07513.
- (R)-Mevalonate + CoA + 2 NAD+ -> (S)-3-Hydroxy-3-methylglutaryl-CoA + 2 NADH + 2 H+ in the cytosol. (R)-mevalonate:NAD+ oxidoreductase (CoA-acetylating), encoded by K00054.
- Pyruvate + D-Glyceraldehyde 3-phosphate -> 1-Deoxy-D-xylulose 5-phosphate + CO2 in the cytosol. 1-deoxy-D-xylulose-5-phosphate pyruvate-lyase (carboxylating), encoded by K01662.
- (R)-Mevalonate + ATP -> (R)-Mevalonate 3-phosphate + ADP in the cytosol. ATP:(R)-mevalonate 3-phosphotransferase, encoded by K18689.
- (R)-Mevalonate 3-phosphate + ATP -> (R)-Mevalonate 3,5-bisphosphate + ADP in the cytosol. ATP:(R)-3-phosphomevalonate 5-phosphotransferase, encoded by K18690.
- (R)-Mevalonate 3,5-bisphosphate -> Isopentenyl phosphate + CO2 + Orthophosphate in the cytosol. (R)-3,5-bisphosphomevalonate carboxy-lyase (isopentenyl-phosphate-forming), encoded by K22813.
- ATP + Isopentenyl phosphate -> ADP + Isopentenyl diphosphate in the cytosol. ATP:isopentenyl phosphate phosphotransferase, encoded by K06981.
- Geranylgeranyl diphosphate + 5 Isopentenyl diphosphate -> all-trans-Nonaprenyl diphosphate + 5 Diphosphate in the cytosol. geranylgeranyl-diphosphate:isopentenyl-diphosphate transtransferase (adding 5 isopentenyl units), encoded by K05356.
- Geranyl diphosphate + Isopentenyl diphosphate -> 2-cis,6-trans-Farnesyl diphosphate + Diphosphate in the cytosol. Z-farnesyl diphosphate synthase, encoded by K12503.
- 2-cis,6-trans-Farnesyl diphosphate + Isopentenyl diphosphate -> Diphosphate + trans,polycis-Polyprenyl diphosphate in the cytosol. (2Z,6E)-farnesyl-diphosphate:isopentenyl-diphosphate cistransferase (adding 9-11 isopentenyl units), encoded by K21273.
- 2-cis,6-trans-Farnesyl diphosphate + 7 Isopentenyl diphosphate -> trans,octacis-Decaprenyl diphosphate + 7 Diphosphate in the cytosol. (2Z,6E)-farnesyl-diphosphate:isopentenyl-diphosphate farnesylcistransferase (adding 7 isopentenyl units), encoded by K14215.
- Geranylgeranyl diphosphate + 2 Isopentenyl diphosphate -> all-trans-Hexaprenyl diphosphate + 2 Diphosphate in the cytosol. geranylgeranyl-diphosphate:isopentenyl-diphosphate transferase (adding 2 isopentenyl units), encoded by K05355 or K21268.
- Dimethylallyl diphosphate + Isopentenyl diphosphate -> Diphosphate + Geranyl diphosphate in the cytosol. dimethylallyl-diphosphate:isopentenyl-diphosphate dimethylallyltranstransferase, encoded by K00787 or K00795 or K00804 or K13787 or K13789 or K14066.
- Geranyl diphosphate + Isopentenyl diphosphate -> Diphosphate + trans,trans-Farnesyl diphosphate in the cytosol. geranyl-diphosphate:isopentenyl-diphosphate geranyltrans-transferase, encoded by K00787 or K00795 or K00804 or K13787 or K13789.
- trans,trans-Farnesyl diphosphate + H2O -> (2E,6E)-Farnesol + Diphosphate in the cytosol. trans,trans-farnesyl-diphosphate diphosphohydrolase;, encoded by K15793.
- (2E,6E)-Farnesol + NADP+ -> 2-trans,6-trans-Farnesal + NADPH + H+ in the cytosol. 2-trans,6-trans-farnesol:NADP+ 1-oxidoreductase, encoded by K15890.
- (2E,6E)-Farnesol + CTP -> trans,trans-Farnesyl phosphate + CDP in the cytosol. CTP:2-trans,6-trans-farnesol O-phosphotransferase, encoded by K15892.
- trans,trans-Farnesyl phosphate + CTP -> trans,trans-Farnesyl diphosphate + CDP in the cytosol. CTP:farnesyl-phosphate phosphotransferase, no gene assigned.
- trans,trans-Farnesyl diphosphate + Isopentenyl diphosphate -> ditrans,polycis-Polyprenyl diphosphate + Diphosphate in the cytosol. (2E,6E)-farnesyl-diphosphate:isopentenyl-diphosphate cistransferase (adding 10-55 isopentenyl units), encoded by K11778 or K19177.
- trans,trans-Farnesyl diphosphate + 5 Isopentenyl diphosphate -> all-trans-Octaprenyl diphosphate + 5 Diphosphate in the cytosol. (2E,6E)-farnesyl-diphosphate:isopentenyl-diphosphate farnesyltranstransferase (adding 5 isopentenyl units), encoded by K02523.
- trans,trans-Farnesyl diphosphate + 8 Isopentenyl diphosphate -> di-trans,poly-cis-Undecaprenyl diphosphate + 8 Diphosphate in the cytosol. (2E,6E)-farnesyl-diphosphate:isopentenyl-diphosphate cistransferase (adding 8 isopentenyl units), encoded by K00806.
- trans,trans-Farnesyl diphosphate + Isopentenyl diphosphate -> Diphosphate + Geranylgeranyl diphosphate in the cytosol. trans,trans-farnesyl-diphosphate:isopentenyl-diphosphate farnesyltranstransferase, encoded by K00804 or K13787 or K13789.
- Geranylgeranyl diphosphate + 3 H+ + 3 NADPH -> Phytyl diphosphate + 3 NADP+ in the cytosol. geranylgeranyl reductase, encoded by K10960.
- Geranylgeranyl diphosphate + 7 Isopentenyl diphosphate -> 7 Diphosphate + tritrans,heptacis-Undecaprenyl diphosphate in the cytosol. geranylgeranyl-diphosphate:isopentenyl-diphosphate cistransferase (adding 7 isopentenyl units), encoded by K15888.
- Geranylgeranyl diphosphate + Isopentenyl diphosphate -> all-trans-Pentaprenyl diphosphate + Diphosphate in the cytosol. geranylgeranyl-diphosphate:isopentenyl-diphosphate transtransferase, encoded by K28131.
- trans,trans-Farnesyl diphosphate + 4 Isopentenyl diphosphate -> all-trans-Heptaprenyl diphosphate + 4 Diphosphate in the cytosol. (2E,6E)-farnesyl-diphosphate:isopentenyl-diphosphate farnesyltranstransferase (adding 4 isopentenyl units), encoded by K00805 or K24873.
- trans,trans-Farnesyl diphosphate + 7 Isopentenyl diphosphate -> all-trans-Decaprenyl diphosphate + 7 Diphosphate in the cytosol. (2E,6E)-farnesyl-diphosphate:isopentenyl-diphosphate farnesyltranstransferase (adding 7 isopentenyl units), encoded by K12504 or K12505.
- trans,trans-Farnesyl diphosphate + Protein-cysteine -> S-Farnesyl protein + Diphosphate in the cytosol. farnesyl-diphosphate:protein-cysteine farnesyltransferase, encoded by K05954 or K05955.
- S-Farnesyl protein + H2O -> Protein C-terminal S-farnesyl-L-cysteine + Peptide in the cytosol. CAAX protease, encoded by K06013 or K08658.
- Protein C-terminal S-farnesyl-L-cysteine + Methanol -> Protein C-terminal S-farnesyl-L-cysteine methyl ester + H2O in the cytosol. prenylcycteine methylesterase, encoded by K15889.
- Protein C-terminal S-farnesyl-L-cysteine methyl ester -> Farnesylcysteine in the cytosol. R09847, no gene assigned.
- Farnesylcysteine + Oxygen + H2O -> 2-trans,6-trans-Farnesal + L-Cysteine + Hydrogen peroxide in the cytosol. S-(2E,6E)-farnesyl-L-cysteine oxidase, encoded by K05906.
- S-Adenosyl-L-methionine + Protein C-terminal S-farnesyl-L-cysteine -> S-Adenosyl-L-homocysteine + Protein C-terminal S-farnesyl-L-cysteine methyl ester in the cytosol. S-adenosyl-L-methionine:protein-C-terminal-S-farnesyl-L-cysteine O-methyltransferase, encoded by K00587.
- trans,trans-Farnesyl diphosphate + 3 Isopentenyl diphosphate -> all-trans-Hexaprenyl diphosphate + 3 Diphosphate in the cytosol. (2E,6E)-farnesyl-diphosphate:isopentenyl-diphosphate farnesyltranstransferase (adding 3 isopentenyl units), encoded by K05355 or K21274 or K21275.
- (2E,6E)-Farnesol + NAD+ -> 2-trans,6-trans-Farnesal + NADH + H+ in the cytosol. (2E,6E)-farnesol:NAD+ 1-oxidoreductase, encoded by K15891.
- Geranyl diphosphate + 7 Isopentenyl diphosphate -> all-trans-Nonaprenyl diphosphate + 7 Diphosphate in the cytosol. geranyl-diphosphate:isopentenyl-diphosphate transtransferase (adding 7 isopentenyl units), encoded by K05356.
- Isopentenyl diphosphate -> Dimethylallyl diphosphate in the cytosol. isopentenyl-diphosphate Delta3-Delta2-isomerase, encoded by K01823.
- Dimethylallyl diphosphate + 2 Oxidized ferredoxin + H2O -> 1-Hydroxy-2-methyl-2-butenyl 4-diphosphate + 2 Reduced ferredoxin + 2 H+ in the cytosol. dimethylallyl diphosphate:ferredoxin oxidoreductase, encoded by K03527.
- 2-C-Methyl-D-erythritol 2,4-cyclodiphosphate + 2 Reduced ferredoxin -> 1-Hydroxy-2-methyl-2-butenyl 4-diphosphate + H2O + 2 Oxidized ferredoxin in the cytosol. (E)-4-hydroxy-3-methylbut-2-en-1-yl-diphosphate:oxidized ferredoxin oxidoreductase (hydrating), encoded by K03526.
- 1-Hydroxy-2-methyl-2-butenyl 4-diphosphate + 2 Reduced ferredoxin + 2 H+ -> Isopentenyl diphosphate + 2 Oxidized ferredoxin + H2O in the cytosol. isopentenyl-diphosphate:ferredoxin oxidoreductase, encoded by K03527.
- Isopentenyl diphosphate -> cis-1,4-Polyisoprene + Diphosphate in the cytosol. poly-cis-polyprenyl-diphosphate:isopentenyl-diphosphate polyprenylcistransferase, no gene assigned.
- Dimethylallyl diphosphate + 2 Isopentenyl diphosphate -> 2 Diphosphate + 2-cis,6-cis-Farnesyl diphosphate in the cytosol. dimethylallyl-diphosphate:isopentenyl-diphosphate cistransferase (adding 2 isopentenyl units), encoded by K15887.
- 1-Hydroxy-2-methyl-2-butenyl 4-diphosphate + H2O + Oxidized flavodoxin -> 2-C-Methyl-D-erythritol 2,4-cyclodiphosphate + Reduced flavodoxin in the cytosol. (E)-4-hydroxy-3-methylbut-2-en-1-yl-diphosphate:oxidized flavodoxin oxidoreductase, encoded by K03526.
- Dimethylallyl diphosphate -> Isoprene + Diphosphate in the cytosol. dimethylallyl-diphosphate diphosphate-lyase (isoprene-forming), encoded by K12742.
- 2-C-Methyl-D-erythritol 4-phosphate + CTP -> 4-(Cytidine 5'-diphospho)-2-C-methyl-D-erythritol + Diphosphate in the cytosol. CTP: 2-C-methyl-D-erythritol 4-phosphate cytidylyltransferase, encoded by K00991 or K12506.
- 4-(Cytidine 5'-diphospho)-2-C-methyl-D-erythritol + ATP -> 2-Phospho-4-(cytidine 5'-diphospho)-2-C-methyl-D-erythritol + ADP in the cytosol. ATP:4-(cytidine 5'-diphospho)-2-C-methyl-D-erythritol 2-phosphotransferase, encoded by K00919.
- 2-Phospho-4-(cytidine 5'-diphospho)-2-C-methyl-D-erythritol -> 2-C-Methyl-D-erythritol 2,4-cyclodiphosphate + CMP in the cytosol. 2-phospho-4-(cytidine 5'-diphospho)-2-C-methyl-D-erythritol CMP-lyase (cyclizing), encoded by K01770 or K12506.
- 2-C-Methyl-D-erythritol 4-phosphate + NADP+ -> 1-Deoxy-D-xylulose 5-phosphate + NADPH + H+ in the cytosol. 1-deoxy-D-xylulose-5-phosphate isomeroreductase, encoded by K00099.
- ATP + (R)-Mevalonate -> ADP + (R)-5-Phosphomevalonate in the cytosol. ATP:(R)-mevalonate 5-phosphotransferase, encoded by K00869.
- ATP + (R)-5-Phosphomevalonate -> ADP + (R)-5-Diphosphomevalonate in the cytosol. ATP:(R)-5-phosphomevalonate phosphotransferase, encoded by K00938 or K13273.
- ATP + (R)-5-Diphosphomevalonate -> ADP + Orthophosphate + Isopentenyl diphosphate + CO2 in the cytosol. ATP:(R)-5-diphosphomevalonate carboxy-lyase (adding ATP; isopentenyl-diphosphate-forming);, encoded by K01597.
- (R)-5-Phosphomevalonate + ATP -> Isopentenyl phosphate + ADP + Orthophosphate + CO2 in the cytosol. ATP:phosphomevalonate carboxy-lyase (adding ATP; isopentenyl-phosphate-forming), encoded by K17942.
- (R)-5-Phosphomevalonate -> trans-Anhydromevalonate 5-phosphate + H2O in the cytosol. (R)-5-phosphomevalonate hydro-lyase, encoded by K09128 or K25517.
- trans-Anhydromevalonate 5-phosphate -> Isopentenyl phosphate + CO2 in the cytosol. trans-anhydromevalonate 5-phosphate carboxy-lyase;, encoded by K03186 or K25518.